Tryptophan metabolism in Escherichia coli P0304816 14
Subsystem of AGORA2 Escherichia coli P0304816 14, a genome-scale metabolic model of Escherichia coli P0304816 14, version 2.01. It holds 11 reactions and 12 genes.

reaction | equation | compartment | EC | gene rule | PMID
Acetyl Coenzyme A C-Acetyltransferase | 2 Acetyl-CoA <=> Acetoacetyl-CoA + CoA | cytosol | 2.3.1.9 | (ECP030481614_RS03095 or ECP030481614_RS10355) or (ECP030481614_RS08080 or ECP030481614_RS10355 or ECP030481614_RS03095) | -
anthranilate synthase | chorismate + L-glutamine => anthranilate + L-glutamate + H+ + Pyruvate | cytosol | 4.1.3.27 | 1116190.3.1814_1.peg | -
anthranilate phosphoribosyltransferase | anthranilate + 5-Phospho-alpha-D-ribose 1-diphosphate => Diphosphate + N-(5-Phospho-D-ribosyl)anthranilate | cytosol | 2.4.2.18 | 1116190.3.1813_5.peg | -
phosphoribosylanthranilate isomerase | N-(5-Phospho-D-ribosyl)anthranilate <=> 1-(2-Carboxyphenylamino)-1-deoxy-D-ribulose 5-phosphate | cytosol | 5.3.1.24 | 1116190.3.1812_9_6.peg | -
indole-3-glycerol-phosphate synthase | 1-(2-Carboxyphenylamino)-1-deoxy-D-ribulose 5-phosphate + H+ => C-(3-Indolyl)-glycerol 3-phosphate + CO2 + H2O | cytosol | 4.1.1.48 | 1116190.3.1812_9_6.peg | -
tryptophan synthase (indoleglycerol phosphate) | C-(3-Indolyl)-glycerol 3-phosphate + L-serine => Glyceraldehyde 3-phosphate + H2O + L-tryptophan | cytosol | 4.2.1.20 | 1116190.3.1810_10.peg or 1116190.3.1811_11.peg | -
(1S,2R)-1-C-(indol-3-yl)glycerol 3-phosphate | C-(3-Indolyl)-glycerol 3-phosphate <=> Glyceraldehyde 3-phosphate + Indole | cytosol | 4.2.1.20 | ECP030481614_RS15345 and ECP030481614_RS15340 | -
tryptophan synthase (indole) | Indole + L-serine => H2O + L-tryptophan | cytosol | 4.2.1.122, 4.2.1.20 | ECP030481614_RS15345 and ECP030481614_RS15340 | -
Tryptophan 2-monooxygenase | O2 + L-tryptophan => CO2 + H2O + Indole-3-acetamide | cytosol | 1.13.12.3 | - | -
Tryptophanase (L-tryptophan) irreversible | H2O + L-tryptophan => Indole + Ammonium + Pyruvate | cytosol | - | - | -
anthranilate synthase 2 | chorismate + Ammonium => anthranilate + H2O + H+ + Pyruvate | cytosol | 4.1.3.27 | ECP030481614_RS15325 and ECP030481614_RS15330 | -

Genes: ECP030481614_RS03095, ECP030481614_RS10355, ECP030481614_RS08080, 1116190.3.1813_5.peg, 1116190.3.1814_1.peg, ECP030481614_RS15325, ECP030481614_RS15330, 1116190.3.1812_9_6.peg, 1116190.3.1810_10.peg, 1116190.3.1811_11.peg, ECP030481614_RS15345, ECP030481614_RS15340